blankName (saracardoso/Metabolic_Models): Transport reactions (part 14 of 20)
Organism: Homo sapiens
4034 reactions and 586 genes.

2753. Transport of 3-Ureidopropionate
   3-ureidopropionate [extracellular] => 3-ureidopropionate [cytosol] Closed in the default model.

2754. Transport of 3-Hydroxyanthranilate
   3-hydroxyanthranilate [extracellular] <=> 3-hydroxyanthranilate [cytosol]

2755. Transport of 2-Phospho-D-Glycerate
   2-phospho-D-glycerate [extracellular] <=> 2-phospho-D-glycerate [cytosol]

2756. Transport of Choline Phosphate
   phosphocholine [extracellular] <=> phosphocholine [cytosol]

2757. MAR08244
   phosphocholine [cytosol] <=> phosphocholine [lysosome]

2758. MAR08243
   phosphocholine [cytosol] <=> phosphocholine [Golgi apparatus]

2759. Choline Phosphate Intracellular Transport
   phosphocholine [cytosol] <=> phosphocholine [nucleus]

2760. Transport of Cystine
   L-cystathionine [extracellular] <=> L-cystathionine [cytosol]

2761. Transport of dCMP
   dCMP [extracellular] => dCMP [cytosol] Closed in the default model.

2762. DCMPtm
   dCMP [mitochondria] <=> dCMP [cytosol]

2763. Transport of Dimethylglycine
   dimethylglycine [extracellular] <=> dimethylglycine [cytosol]

2764. MAR08438
   dimethylglycine [cytosol] <=> dimethylglycine [mitochondria]

2765. Transport of Fumarate
   fumarate [extracellular] <=> fumarate [cytosol]

2766. MAR03971
   fumarate [cytosol] + Pi [mitochondria] => fumarate [mitochondria] + Pi [cytosol]
   Genes: SLC25A10

2767. Transport of Glycerophosphocholine
   sn-glycerol-3-PC [extracellular] <=> sn-glycerol-3-PC [cytosol]

2768. Transport of D-Glucuronate
   glucuronate [extracellular] <=> glucuronate [cytosol]

2769. MAR08887
   glucuronate [cytosol] + H+ [cytosol] <=> glucuronate [lysosome] + H+ [lysosome]
   Genes: SLC17A5

2770. MAR08886
   glucuronate [cytosol] => glucuronate [endoplasmic reticulum] Closed in the default model.

2771. Transport of Xanthine
   xanthine [extracellular] <=> xanthine [cytosol]

2772. MAR04647
   xanthine [cytosol] => xanthine [peroxisome] Closed in the default model.

2773. Transport of XMP
   xanthosine-5-phosphate [extracellular] => xanthosine-5-phosphate [cytosol] Closed in the default model.

2774. Transport of Xanthosine
   xanthosine [extracellular] <=> xanthosine [cytosol]

2775. Transport of 3-Phospho-D-Glycerate
   3-phospho-D-glycerate [extracellular] <=> 3-phospho-D-glycerate [cytosol]

2776. MAR04367
   3-phospho-D-glycerate [cytosol] <=> 3-phospho-D-glycerate [mitochondria]
   Evidence: PMID 4358819

2777. Transport of UDP-Glucuronate
   UDP-glucuronate [extracellular] <=> UDP-glucuronate [cytosol]

2778. MAR07568, EC 2.4.1.212
   UDP-glucuronate [cytosol] + UDP-N-acetylglucosamine [cytosol] => 2 H+ [cytosol] + hyaluronan biosynthesis, precursor 1 [extracellular] + 2 UDP [cytosol]
   Genes: HAS3 or HAS1 or HAS2 Closed in the default model.

2779. MAR07569, EC 2.4.1.212
   hyaluronan biosynthesis, precursor 1 [extracellular] + UDP-glucuronate [cytosol] + UDP-N-acetylglucosamine [cytosol] => 2 H+ [cytosol] + hyaluronate [extracellular] + 2 UDP [cytosol]
   Genes: HAS3 or HAS1 or HAS2 Closed in the default model.

2780. MAR07570
   hyaluronate [extracellular] => hyaluronate [lysosome]

2781. MAR04123
   UDP-glucuronate [cytosol] => UDP-glucuronate [endoplasmic reticulum]
   Evidence: PMID 16611737, 18307097 Closed in the default model.

2782. Transport of IMP
   IMP [extracellular] <=> IMP [cytosol]

2783. Transport of Glycerophosphoric Acid
   sn-glycerol-3-phosphate [extracellular] <=> sn-glycerol-3-phosphate [cytosol]

2784. MAR06389
   Pi [mitochondria] + sn-glycerol-3-phosphate [cytosol] => Pi [cytosol] + sn-glycerol-3-phosphate [mitochondria]
   Genes: SLC37A1
   Evidence: PMID 12811562

2785. MAR08891
   sn-glycerol-3-phosphate [cytosol] => sn-glycerol-3-phosphate [mitochondria] Closed in the default model.

2786. MAR05414
   sn-glycerol-3-phosphate [cytosol] <=> sn-glycerol-3-phosphate [peroxisome]
   Evidence: PMID 17045662

2787. Formation of Glycerol-3-Phosphate, EC 3.1.1.4
   Glycerol 2-Phosphate <=> sn-glycerol-3-phosphate  (cytosol)
   Evidence: PMID 182119, 3829393

2788. Transport of Nicotinate D-Ribonucleotide
   nicotinate ribonucleotide [extracellular] => nicotinate ribonucleotide [cytosol] Closed in the default model.

2789. MAR04275
   nicotinate ribonucleotide [cytosol] => nicotinate ribonucleotide [nucleus] Closed in the default model.

2790. Transport of Orotidylic Acid
   orotidine-5-phosphate [extracellular] => orotidine-5-phosphate [cytosol] Closed in the default model.

2791. Heme Transport by ABCg2
   ATP [cytosol] + H2O [cytosol] + heme [cytosol] => ADP [cytosol] + H+ [cytosol] + heme [extracellular] + Pi [cytosol]
   Genes: ABCG2 Closed in the default model.

2792. Transport of L-Arginosuccinic Acid
   argininosuccinate [cytosol] => argininosuccinate [extracellular]

2793. Transport of Azelaic Acid (C08261, Azelate), Extracellular
   azelaic acid [cytosol] <=> azelaic acid [extracellular]

2794. Secretion of 3-Methyl-Thio-Propionate, EC 3.1.1.3
   3-Methyl-Thio-Propionate [cytosol] => 3-Methyl-Thio-Propionate [extracellular]
   Evidence: PMID 3899101, 3085650, 1770796, 3689352 Closed in the default model.

2795. Transport of Phenyl Lactate, EC 3.1.1.4
   H+ [cytosol] + Phenyllactate [cytosol] => H+ [extracellular] + Phenyllactate [extracellular] Closed in the default model.

2796. Transport of 21-Hydroxypregnenolone, Active Transport, EC 3.1.1.4
   21-hydroxypregnenolone [cytosol] + ATP [cytosol] + H2O [cytosol] => ADP [cytosol] + H+ [cytosol] + Pi [cytosol] + 21-hydroxypregnenolone [extracellular] Closed in the default model.

2797. Transport of 21-Hydroxypregnenolone, Diffusion, EC 3.1.1.4
   21-hydroxypregnenolone [cytosol] <=> 21-hydroxypregnenolone [extracellular]

2798. Transport of 3- (4-Hydroxyphenyl)Lactate, EC 3.1.1.4
   4-hydroxyphenyllactate [cytosol] + H+ [cytosol] <=> H+ [extracellular] + 4-hydroxyphenyllactate [extracellular]

2799. Transport of 3- (3-Hydroxy-Phenyl)Propionate Hydroxy Derivative Glucuronide into Urine, EC 3.1.1.4
   3-(3-Hydroxy-Phenyl)Propionate Hydroxy Derivative Glucuronide [cytosol] <=> 3-(3-Hydroxy-Phenyl)Propionate Hydroxy Derivative Glucuronide [extracellular]
   Evidence: PMID 11375750

2800. Transpot of 3-Hydroxypropionate, EC 3.1.1.4
   hydracrylate [cytosol] <=> hydracrylate [extracellular]

2801. Transport of 3-Methoxytyramine, Diffusion, EC 3.1.1.4
   3-methoxytyramine [cytosol] => 3-methoxytyramine [extracellular] Closed in the default model.

2802. Transport of 3-Ureidoisobutyrate, Diffusion, EC 3.1.1.4
   3-ureidoisobutyrate [cytosol] => 3-ureidoisobutyrate [extracellular] Closed in the default model.

2803. Diffusion of 4-Acetamidobutanoate, EC 3.1.1.4
   4-acetamidobutanoate [extracellular] <=> 4-acetamidobutanoate [cytosol]

2804. Transport of 4- (Trimethylammonio)Butanoate, Sodium Symport, EC 3.1.1.4
   gamma-butyrobetaine [cytosol] + Na+ [cytosol] <=> Na+ [extracellular] + gamma-butyrobetaine [extracellular]

2805. Transport of 4- (Trimethylammonio)Butanoate, Proton Symport, EC 3.1.1.4
   gamma-butyrobetaine [cytosol] + H+ [cytosol] => H+ [extracellular] + gamma-butyrobetaine [extracellular] Closed in the default model.

2806. Transport of 5, 6-Dihydrouracil, Sodium Symport, EC 3.1.1.4
   5,6-Dihydrouracil [cytosol] + Na+ [cytosol] <=> Na+ [extracellular] + 5,6-Dihydrouracil [extracellular]

2807. Transport of 5, 6-Dihydrouracil, Diffusion, EC 3.1.1.4
   5,6-Dihydrouracil [cytosol] => 5,6-Dihydrouracil [extracellular] Closed in the default model.

2808. Transport of 5(S)-HPETE, Active Transport, EC 3.1.1.4
   5(S)-HPETE [cytosol] + ATP [cytosol] + H2O [cytosol] => ADP [cytosol] + H+ [cytosol] + Pi [cytosol] + 5(S)-HPETE [extracellular]
   Evidence: PMID 9831619, 5555776, 23104810 Closed in the default model.

2809. Transport of 5(S)-HPETE, Diffusion, EC 3.1.1.4
   5(S)-HPETE [cytosol] => 5(S)-HPETE [extracellular] Closed in the default model.

2810. D-Arabitol Transport via Diffusion, EC 3.1.1.4
   D-Arabitol [extracellular] <=> D-Arabitol [cytosol]

2811. D-Arabitol Transport in via Proton Symporter, EC 3.1.1.4
   H+ [extracellular] + D-Arabitol [extracellular] => H+ [cytosol] + D-Arabitol [cytosol] Closed in the default model.

2812. Transport of N-Acetyl-L-Glutamate, Diffusion, EC 3.1.1.4
   N-acetyl-L-glutamate [cytosol] => N-acetyl-L-glutamate [extracellular] Closed in the default model.

2813. Intra-Cellular Transport of Acetyl-Glycine, EC 3.1.1.4
   Acetyl-Glycine [mitochondria] <=> Acetyl-Glycine [cytosol]
   Evidence: PMID 24816252

2814. Extracellular Transport of Acetyl-Glycine, EC 3.1.1.4
   Acetyl-Glycine [cytosol] <=> Acetyl-Glycine [extracellular]
   Evidence: PMID 24816252

2815. Intracellular Transport of Acetyl-Lysine, EC 3.1.1.4
   Acetyl-L-Lysine [mitochondria] => Acetyl-L-Lysine [cytosol] Closed in the default model.

2816. Transport of Acetyl-Lysine, Extracellular, EC 3.1.1.4
   Acetyl-L-Lysine [cytosol] => Acetyl-L-Lysine [extracellular] Closed in the default model.

2817. Diffusion of N(2)-Acetyl-L-Ornithine, EC 3.1.1.4
   N-acetylornithine [cytosol] <=> N-acetylornithine [extracellular]

2818. Intra-Cellular Transport of Acetyl-Threonine, EC 3.1.1.4
   Acetyl-Threonine [mitochondria] => Acetyl-Threonine [cytosol]
   Evidence: PMID 24816252 Closed in the default model.

2819. Extracellular Transport of Acetyl-Threonine, EC 3.1.1.4
   Acetyl-Threonine [cytosol] => Acetyl-Threonine [extracellular]
   Evidence: PMID 24816252 Closed in the default model.

2820. Transport of Adipic Acid, Diffusion, EC 3.1.1.4
   Adipic Acid [cytosol] <=> Adipic Acid [extracellular]
   Evidence: PMID 20086080, 16829065, 19801636, 10446294

2821. Secretion of 2-Hydroxyadipic Acid, EC 3.1.1.4
   2-Hydroxyadipic Acid [cytosol] => 2-Hydroxyadipic Acid [extracellular] Closed in the default model.

2822. Transport of Allantoin, EC 3.1.1.4
   allantoin [cytosol] <=> allantoin [extracellular]

2823. Transport of S-Adenosyl-L-Methionine, Paracellular Transport, EC 3.1.1.4
   SAM [cytosol] <=> SAM [extracellular]
   Evidence: PMID 15901349

2824. Secretion of 19-Hydroxyandrost-4-Ene-3, 17-Dione, EC 3.1.2.2
   19-Hydroxyandrost-4-Ene-3,17-Dione [cytosol] => 19-Hydroxyandrost-4-Ene-3,17-Dione [extracellular] Closed in the default model.

2825. Transport of Biliverdin, EC 3.1.2.2
   biliverdin [cytosol] + Na+ [cytosol] <=> Na+ [extracellular] + biliverdin [extracellular]

2826. (S)-2-Aminobutanoate, EC 3.1.2.2
   (S)-2-aminobutanoate [cytosol] <=> (S)-2-aminobutanoate [extracellular]

2827. Transport of N-Acetylmethionine, Extracellular, EC 3.1.4.2
   Na+ [cytosol] + N-acetylmethionine [cytosol] => Na+ [extracellular] + N-acetylmethionine [extracellular]
   Genes: SLC13A3
   Evidence: PMID 15337171, 21554324 Closed in the default model.

2828. Transport of N-Acetylmethionine, Intracellular, EC 3.5.1.17
   N-acetylmethionine [cytosol] => N-acetylmethionine [mitochondria]
   Evidence: PMID 15337171, 21554324 Closed in the default model.

2829. Transport of Lithocholate, Intracellular
   lithocholate [peroxisome] => lithocholate [cytosol] Closed in the default model.

2830. Transport of Deoxycholate
   3alpha,12alpha-dihydroxy-5beta-cholanate [cytosol] + ATP [cytosol] + H2O [cytosol] => ADP [cytosol] + H+ [cytosol] + Pi [cytosol] + 3alpha,12alpha-dihydroxy-5beta-cholanate [extracellular]
   Genes: ABCB11 or ABCC3 or ABCC11

2831. Transport of 13(S)-HPODE, Active
   13(S)-HPODE [cytosol] + ATP [cytosol] + H2O [cytosol] => ADP [cytosol] + H+ [cytosol] + Pi [cytosol] + 13(S)-HPODE [extracellular]
   Evidence: PMID 9831619, 5555776, 23104810 Closed in the default model.

2832. Transport of 13(S)-HPODE, Diffusion
   13(S)-HPODE [cytosol] <=> 13(S)-HPODE [extracellular]

2833. Transport of 5(S)-HETE, Active Transport
   5(S)-HETE [cytosol] + ATP [cytosol] + H2O [cytosol] => ADP [cytosol] + H+ [cytosol] + Pi [cytosol] + 5(S)-HETE [extracellular]
   Evidence: PMID 9831619, 5555776, 23104810 Closed in the default model.

2834. Transport of 5(S)-HETE, Diffusion
   5(S)-HETE [cytosol] <=> 5(S)-HETE [extracellular]

2835. Transport of Taurodeoxycholate
   ATP [cytosol] + H2O [cytosol] + taurodeoxycholate [cytosol] => ADP [cytosol] + H+ [cytosol] + Pi [cytosol] + taurodeoxycholate [extracellular]
   Genes: ABCB11 or ABCC3 or ABCC11

2836. Transport of Prostaglandin A2, Intracellular
   prostaglandin A2 [mitochondria] => prostaglandin A2 [cytosol] Closed in the default model.

2837. Transport of Prostaglandin J2, Diffusion
   prostaglandin J2 [cytosol] => prostaglandin J2 [extracellular] Closed in the default model.

2838. Transport of Lipoxin A4, Proton Symport
   H+ [cytosol] + lipoxin A4 [cytosol] <=> H+ [extracellular] + lipoxin A4 [extracellular]
   Evidence: PMID 7810593

2839. Transport of Lipoxin B4, Proton Symport
   H+ [cytosol] + lipoxin B4 [cytosol] => H+ [extracellular] + lipoxin B4 [extracellular]
   Evidence: PMID 7810593 Closed in the default model.

2840. Transport of Anandamide, Diffusion
   anandamide [cytosol] <=> anandamide [extracellular]
   Evidence: PMID 15979096, 15930521

2841. Transport of 5, 6-EET, Active Transport
   5,6-EET [cytosol] + ATP [cytosol] + H2O [cytosol] => ADP [cytosol] + H+ [cytosol] + Pi [cytosol] + 5,6-EET [extracellular]
   Evidence: PMID 9831619, 5555776, 23104810 Closed in the default model.

2842. Transport of 5, 6-EET, Diffusion
   5,6-EET [cytosol] <=> 5,6-EET [extracellular]

2843. Transport of 8, 9-EET, Diffusion
   8,9-EET [cytosol] <=> 8,9-EET [extracellular]

2844. Transport of 8, 9-EET, Active Transport
   8,9-EET [cytosol] + ATP [cytosol] + H2O [cytosol] => ADP [cytosol] + H+ [cytosol] + Pi [cytosol] + 8,9-EET [extracellular]
   Evidence: PMID 9831619, 5555776, 23104810 Closed in the default model.

2845. Transport of 9 (10)-Epome, Active Transport
   9(10)-EpOME [cytosol] + ATP [cytosol] + H2O [cytosol] => ADP [cytosol] + H+ [cytosol] + Pi [cytosol] + 9(10)-EpOME [extracellular]
   Evidence: PMID 9831619, 5555776, 23104810 Closed in the default model.

2846. Transport of 9 (10)-Epome, Diffusion
   9(10)-EpOME [cytosol] <=> 9(10)-EpOME [extracellular]

2847. Transport of 12 (13)-Epome, FATP
   12(13)-EpOME [cytosol] + ATP [cytosol] + H2O [cytosol] => ADP [cytosol] + H+ [cytosol] + Pi [cytosol] + 12(13)-EpOME [extracellular]
   Evidence: PMID 9831619, 5555776, 23104810 Closed in the default model.

2848. Transport of 12 (13)-Epome, Diffusion
   12(13)-EpOME [cytosol] <=> 12(13)-EpOME [extracellular]

2849. Transport of 6-Oxo-Prostaglandin F1Alpha, Intracellular
   6-oxo-prostaglandin F1alpha [endoplasmic reticulum] <=> 6-oxo-prostaglandin F1alpha [cytosol]

2850. Transport of 5Beta-Cholestane-3Alpha, 7Alpha, 12Alpha, 24S, 25-Pentol, Active Transport
   ATP [cytosol] + H2O [cytosol] + 5beta-cholestane-3alpha,7alpha,12alpha,24s,25-pentol [cytosol] => ADP [cytosol] + H+ [cytosol] + Pi [cytosol] + 5beta-cholestane-3alpha,7alpha,12alpha,24s,25-pentol [extracellular]
   Genes: ABCB11 or ABCC3 or ABCC11

2851. Active Transport of 8-Dehydrocholesterol
   ATP [cytosol] + H2O [cytosol] + 8-Dehydrocholesterol [cytosol] => ADP [cytosol] + H+ [cytosol] + Pi [cytosol] + 8-Dehydrocholesterol [extracellular] Closed in the default model.

2852. Transport of 8-Dehydrocholesterol, Diffusion
   8-Dehydrocholesterol [cytosol] => 8-Dehydrocholesterol [extracellular] Closed in the default model.

2853. Transport of Acetyl-Alanine
   N-acetyl-L-alanine [cytosol] => N-acetyl-L-alanine [extracellular] Closed in the default model.

2854. Transport of N-Acetyl-L-Asparagine
   N-acetyl-L-asparagine [cytosol] => N-acetyl-L-asparagine [extracellular] Closed in the default model.

2855. Transport for Beta-Hydroxy-Beta-Methylbutyrate
   beta-hydroxy-beta-methylbutyrate [cytosol] <=> beta-hydroxy-beta-methylbutyrate [extracellular]

2856. Transport of 6-Trans-Leukotriene B4, Active Transport
   6-trans-LTB4 [cytosol] + ATP [cytosol] + H2O [cytosol] => ADP [cytosol] + H+ [cytosol] + Pi [cytosol] + 6-trans-LTB4 [extracellular]
   Evidence: PMID 7966417

2857. Transport of Cis, Cis-11, 14-Eicosadienoyl Coenzyme A, Active Transport
   ATP [cytosol] + H2O [cytosol] + Cis,Cis-11,14-Eicosadienoic Acid [cytosol] => ADP [cytosol] + H+ [cytosol] + Pi [cytosol] + Cis,Cis-11,14-Eicosadienoic Acid [extracellular]
   Evidence: PMID 24653705, 9831619, 5555776, 23104810 Closed in the default model.

2858. Transport of Cis, Cis-11, 14-Eicosadienoyl Coenzyme A, Diffusion
   Cis,Cis-11,14-Eicosadienoic Acid [cytosol] <=> Cis,Cis-11,14-Eicosadienoic Acid [extracellular]

2859. Transport of Androsterone Sulfate
   androsterone sulfate [cytosol] <=> androsterone sulfate [extracellular]
   Evidence: PMID 20649839, 16317684

2860. Transport of 5, 12, 20-Trihete, Active Transport
   5,12,20-TriHETE [cytosol] + ATP [cytosol] + H2O [cytosol] => ADP [cytosol] + H+ [cytosol] + Pi [cytosol] + 5,12,20-TriHETE [extracellular]
   Evidence: PMID 7966417 Closed in the default model.

2861. Transport of Leukotriene B5, Active Transport
   ATP [cytosol] + H2O [cytosol] + leukotriene B5 [cytosol] => ADP [cytosol] + H+ [cytosol] + Pi [cytosol] + leukotriene B5 [extracellular]
   Evidence: PMID 7966417

2862. Intracellular Transport of Cortisone
   cortisone [endoplasmic reticulum] => cortisone [cytosol]
   Evidence: PMID 20649839, 16317684 Closed in the default model.

2863. Extracellular Transport of Cortisone
   cortisone [cytosol] <=> cortisone [extracellular]
   Evidence: PMID 20649839, 16317684

2864. Transport of Dodecanedioic Acid by FATP
   ATP [cytosol] + H2O [cytosol] + Dodecanedioic Acid [cytosol] => ADP [cytosol] + H+ [cytosol] + Pi [cytosol] + Dodecanedioic Acid [extracellular]
   Evidence: PMID 24653705, 9831619, 5555776, 23104810 Closed in the default model.

2865. Transport of Dodecanedioic Acid by Diffusion
   Dodecanedioic Acid [cytosol] <=> Dodecanedioic Acid [extracellular]

2866. Transport of N-Formimidoyl-L-Glutamate
   N-formimino-L-glutamate [cytosol] <=> N-formimino-L-glutamate [extracellular]

2867. Transport of Galactitol
   galactitol [cytosol] <=> galactitol [extracellular]

2868. Transport of Glycerol-2-Phosphate
   2 H+ [cytosol] + Glycerol 2-Phosphate [cytosol] => 2 H+ [extracellular] + Glycerol 2-Phosphate [extracellular] Closed in the default model.

2869. Transport of Methylmalonate, Antiport with Phsophate
   methylmalonate [cytosol] + Pi [extracellular] => Pi [cytosol] + methylmalonate [extracellular]
   Evidence: PMID 18213522 Closed in the default model.

2870. Transport of Hexadecanediocacid by FATP
   ATP [cytosol] + H2O [cytosol] + Hexadecanediocacid [cytosol] => ADP [cytosol] + H+ [cytosol] + Pi [cytosol] + Hexadecanediocacid [extracellular]
   Evidence: PMID 24653705, 9831619, 5555776, 23104810 Closed in the default model.

2871. Transport of Hexadecanediocacid by Diffusion
   Hexadecanediocacid [cytosol] <=> Hexadecanediocacid [extracellular]
   Evidence: PMID 10331655, 11478366

2872. Transport of Homogentisate
   homogentisate [cytosol] <=> homogentisate [extracellular]

2873. Transport of Homocitrulline
   Homocitrulline [cytosol] <=> Homocitrulline [extracellular]

2874. 3- (3-Hydroxyphenyl)Propionate Transport via Proton Symport, Reversible into Caco 2 Cells
   H+ [extracellular] + 3-(3-Hydroxy-Phenyl)Propionate [extracellular] <=> H+ [cytosol] + 3-(3-Hydroxy-Phenyl)Propionate [cytosol]
   Evidence: PMID 15479001, 12663291, 12739169

2875. Transport of Hexanoate, Peroxisome
   hexanoyl-CoA [peroxisome] => hexanoyl-CoA [cytosol] Closed in the default model.

2876. MAR00169
   hexanoyl-CoA [cytosol] <=> hexanoyl-CoA [mitochondria]
   Genes: DBI

2877. Transport of Hexanoate, Cytosol
   hexanoyl-CoA [cytosol] <=> hexanoyl-CoA [extracellular]

2878. Transport of W-Carboxy Leukotriene B4, Active Transport
   20-COOH-LTB4 [cytosol] + ATP [cytosol] + H2O [cytosol] => ADP [cytosol] + H+ [cytosol] + Pi [cytosol] + 20-COOH-LTB4 [extracellular]
   Evidence: PMID 7966417 Closed in the default model.

2879. Transport of W-Hydroxyl Leukotriene B4, Intracellular Transport
   20-OH-LTB4 [endoplasmic reticulum] + ATP [endoplasmic reticulum] + H2O [endoplasmic reticulum] => 20-OH-LTB4 [cytosol] + ADP [endoplasmic reticulum] + H+ [endoplasmic reticulum] + Pi [endoplasmic reticulum]
   Evidence: PMID 7966417 Closed in the default model.

2880. Transport of W-Hydroxyl Leukotriene B4, Active Transport
   20-OH-LTB4 [cytosol] + ATP [cytosol] + H2O [cytosol] => ADP [cytosol] + H+ [cytosol] + Pi [cytosol] + 20-OH-LTB4 [extracellular]
   Evidence: PMID 7966417 Closed in the default model.

2881. Transport of L-Pipecolic Acid by Sodium Symport, Extracellular
   Na+ [cytosol] + L-pipecolate [cytosol] <=> Na+ [extracellular] + L-pipecolate [extracellular]
   Evidence: PMID 7464982

2882. Transport of L-Pipecolic Acid by Sodium Symport, Intracellular
   Na+ [cytosol] + L-pipecolate [cytosol] <=> L-pipecolate [peroxisome] + Na+ [peroxisome]
   Evidence: PMID 7464982

2883. Transport of Lathosterol, Energy Dependant
   ATP [cytosol] + H2O [cytosol] + lathosterol [cytosol] => ADP [cytosol] + H+ [cytosol] + Pi [cytosol] + lathosterol [extracellular] Closed in the default model.

2884. Transport of Lathosterol, Diffusion
   lathosterol [cytosol] <=> lathosterol [extracellular]

2885. Transport of (R)-Mevalonate
   (R)-mevalonate [cytosol] <=> (R)-mevalonate [extracellular]
   Evidence: PMID 3643925

2886. Transport of N- (Omega)-Hydroxyarginine, Diffusion
   N-(omega)-hydroxyarginine [cytosol] => N-(omega)-hydroxyarginine [extracellular] Closed in the default model.

2887. Transport of Phenylacetate by Diffusion
   phenylacetate [cytosol] <=> phenylacetate [extracellular]

2888. Transport of Erythro-5-Hydroxy-L-Lysinium, Diffusion
   L-hydroxylysine [cytosol] <=> L-hydroxylysine [extracellular]

2889. Transport of O-Phospho-L-Serine, Diffusion
   3-phosphoserine [cytosol] <=> 3-phosphoserine [extracellular]

2890. Transport of L-Saccharopinate, Intracellular
   saccharopine [cytosol] => saccharopine [mitochondria] Closed in the default model.

2891. Transport of L-Saccharopinate, Extracellular
   saccharopine [cytosol] => saccharopine [extracellular] Closed in the default model.

2892. Transport of Sebacic Acid by Diffusion
   Sebacicacid [cytosol] <=> Sebacicacid [extracellular]
   Evidence: PMID 20086080, 16829065, 19801636, 10446294

2893. Transport of Suberic Acid by Diffusion
   Suberic Acid [cytosol] <=> Suberic Acid [extracellular]
   Evidence: PMID 20086080, 16829065, 19801636, 10446294

2894. Transport of Cis-5, 8-Tetradecadienoic Acid, Active Transport
   ATP [cytosol] + H2O [cytosol] + Cia-5,8, Tetradecadienoic Acid [cytosol] => ADP [cytosol] + H+ [cytosol] + Pi [cytosol] + Cia-5,8, Tetradecadienoic Acid [extracellular]
   Evidence: PMID 24653705, 9831619, 5555776, 23104810 Closed in the default model.

2895. Transport of Cis-5, 8-Tetradecadienoic Acid, Diffusion
   Cia-5,8, Tetradecadienoic Acid [cytosol] => Cia-5,8, Tetradecadienoic Acid [extracellular] Closed in the default model.

2896. Transport of L-Threonate by Active Transport
   ATP [cytosol] + H2O [cytosol] + threonate [cytosol] => ADP [cytosol] + H+ [cytosol] + Pi [cytosol] + threonate [extracellular]
   Evidence: PMID 10420182 Closed in the default model.

2897. Transport of Urocanate
   urocanate [cytosol] <=> urocanate [extracellular]

2898. Transport of W-Hydroxyl Arachidonic Acid, Intracellular
   10-HETE [endoplasmic reticulum] + ATP [endoplasmic reticulum] + H2O [endoplasmic reticulum] => 10-HETE [cytosol] + ADP [endoplasmic reticulum] + H+ [endoplasmic reticulum] + Pi [endoplasmic reticulum]
   Evidence: PMID 24653705, 9831619, 5555776, 23104810 Closed in the default model.

2899. Transport of Acetyl Isoleucine, Intracellular
   Acetyl Isoleucine (Chemspider Id: 9964364) [mitochondria] => Acetyl Isoleucine (Chemspider Id: 9964364) [cytosol] Closed in the default model.

2900. Transport of Acetyl Isoleucine, Extracellular
   Acetyl Isoleucine (Chemspider Id: 9964364) [cytosol] => Acetyl Isoleucine (Chemspider Id: 9964364) [extracellular] Closed in the default model.

2901. Transport of Acetyl Leucine, Intracellular
   N-Acetylleucine [mitochondria] => N-Acetylleucine [cytosol] Closed in the default model.

2902. Transport of Acetyl Leucine, Extracellular
   N-Acetylleucine [cytosol] => N-Acetylleucine [extracellular] Closed in the default model.

2903. Transport of Acetyl Homoserine, Intracellular
   Acetylhomoserine [mitochondria] => Acetylhomoserine [cytosol] Closed in the default model.

2904. Transport of Acetyl Homoserine, Extracellular
   Acetylhomoserine [cytosol] => Acetylhomoserine [extracellular] Closed in the default model.

2905. Transport of Phenylacetylglycine, Extracellular
   Phenylacetylglycine_phacgly [cytosol] => Phenylacetylglycine_phacgly [extracellular] Closed in the default model.

2906. Transport of Estriol
   ATP [cytosol] + estriol [cytosol] + H2O [cytosol] => ADP [cytosol] + estriol [extracellular] + H+ [cytosol] + Pi [cytosol]
   Evidence: PMID 19489700 Closed in the default model.

2907. P-Cresol Uptake into the Liver
   P-Cresol [extracellular] => P-Cresol [cytosol]
   Evidence: PMID 21343587

2908. Transport of Trehalose, Reversible
   trehalose [extracellular] => trehalose [cytosol]
   Evidence: PMID 12065209 Closed in the default model.

2909. Transport of 16Alpha-Hydroxyestrone
   16alpha-hydroxyestrone [cytosol] <=> 16alpha-hydroxyestrone [extracellular]
   Evidence: PMID 24870542

2910. Transport of Maltotetraose, Reversible
   maltotetraose [extracellular] <=> maltotetraose [cytosol]
   Evidence: PMID 24870542

2911. Transport of 6,7-Dihydrobiopterin
   dihydrobiopterin [cytosol] <=> dihydrobiopterin [extracellular]
   Evidence: PMID 24870542

2912. Transport of AlaArgCys, Extracellular
   H+ [extracellular] + Alanyl-Arginyl-Cysteine [extracellular] => H+ [cytosol] + Alanyl-Arginyl-Cysteine [cytosol]
   Genes: SLC15A1 or SLC15A2 Closed in the default model.

2913. Transport of AlaArgGly, Extracellular
   H+ [extracellular] + Alanyl-Arginyl-Glycine [extracellular] => H+ [cytosol] + Alanyl-Arginyl-Glycine [cytosol]
   Genes: SLC15A1 or SLC15A2 Closed in the default model.

2914. Transport of AlaAsnLeu, Extracellular
   H+ [extracellular] + Alanyl-Asparaginyl-Leucine [extracellular] => H+ [cytosol] + Alanyl-Asparaginyl-Leucine [cytosol]
   Genes: SLC15A1 or SLC15A2 Closed in the default model.

2915. Transport of AlaGlyLys, Extracellular
   H+ [extracellular] + Alanyl-Glycyl-Lysine [extracellular] => H+ [cytosol] + Alanyl-Glycyl-Lysine [cytosol]
   Genes: SLC15A1 or SLC15A2 Closed in the default model.

2916. Transport of AlaHisAla, Extracellular
   H+ [extracellular] + Alanyl-Histidyl-Alanine [extracellular] => H+ [cytosol] + Alanyl-Histidyl-Alanine [cytosol]
   Genes: SLC15A1 or SLC15A2 Closed in the default model.

2917. Transport of AlaLysThr, Extracellular
   H+ [extracellular] + Alanyl-Lysine-Threonine [extracellular] => H+ [cytosol] + Alanyl-Lysine-Threonine [cytosol]
   Genes: SLC15A1 or SLC15A2 Closed in the default model.

2918. Transport of ArgAlaAla, Extracellular
   H+ [extracellular] + Arginyl-Alanyl-Alanine [extracellular] => H+ [cytosol] + Arginyl-Alanyl-Alanine [cytosol]
   Genes: SLC15A1 or SLC15A2 Closed in the default model.

2919. Transport of ArgAlaPhe, Extracellular
   H+ [extracellular] + Arginyl-Alanine-Phenylalanine [extracellular] => H+ [cytosol] + Arginyl-Alanine-Phenylalanine [cytosol]
   Genes: SLC15A1 or SLC15A2 Closed in the default model.

2920. Transport of ArgAlaThr, Extracellular
   H+ [extracellular] + Arginyl-Alanyl-Threonine [extracellular] => H+ [cytosol] + Arginyl-Alanyl-Threonine [cytosol]
   Genes: SLC15A1 or SLC15A2 Closed in the default model.

2921. Transport of ArgArg, Extracellular
   H+ [extracellular] + Arginyl-Arginine [extracellular] => H+ [cytosol] + Arginyl-Arginine [cytosol]
   Genes: SLC15A1 or SLC15A2 Closed in the default model.

2922. Transport of ArgArgLys, Extracellular
   H+ [extracellular] + Arginyl-Arginyl-Lysine [extracellular] => H+ [cytosol] + Arginyl-Arginyl-Lysine [cytosol]
   Genes: SLC15A1 or SLC15A2 Closed in the default model.

2923. Transport of ArgArgMet, Extracellular
   H+ [extracellular] + Arginyl-Arginyl-Metheonine [extracellular] => H+ [cytosol] + Arginyl-Arginyl-Metheonine [cytosol]
   Genes: SLC15A1 or SLC15A2 Closed in the default model.

2924. Transport of ArgCysGly, Extracellular
   H+ [extracellular] + Arginyl-Cystinyl-Glycine [extracellular] => H+ [cytosol] + Arginyl-Cystinyl-Glycine [cytosol]
   Genes: SLC15A1 or SLC15A2 Closed in the default model.

2925. Transport of ArgCysSer, Extracellular
   H+ [extracellular] + Arginyl-Cystinyl-Serine [extracellular] => H+ [cytosol] + Arginyl-Cystinyl-Serine [cytosol]
   Genes: SLC15A1 or SLC15A2 Closed in the default model.

2926. Transport of ArgGluGlu, Extracellular
   H+ [extracellular] + Arginyl-Glutamyl-Glutamate [extracellular] => H+ [cytosol] + Arginyl-Glutamyl-Glutamate [cytosol]
   Genes: SLC15A1 or SLC15A2 Closed in the default model.

2927. Transport of ArgGluPro, Extracellular
   H+ [extracellular] + Arginyl-Glutamyl-Proline [extracellular] => H+ [cytosol] + Arginyl-Glutamyl-Proline [cytosol]
   Genes: SLC15A1 or SLC15A2 Closed in the default model.

2928. Transport of ArgGlyGly, Extracellular
   H+ [extracellular] + Arginyl-Glycyl-Glycine [extracellular] => H+ [cytosol] + Arginyl-Glycyl-Glycine [cytosol]
   Genes: SLC15A1 or SLC15A2 Closed in the default model.

2929. Transport of ArgHisThr, Extracellular
   H+ [extracellular] + Arginyl-Histidyl-Threonine [extracellular] => H+ [cytosol] + Arginyl-Histidyl-Threonine [cytosol]
   Genes: SLC15A1 or SLC15A2 Closed in the default model.

2930. Transport of ArgLeuPhe, Extracellular
   H+ [extracellular] + Arginyl-Leucyl-Phenylalanine [extracellular] => H+ [cytosol] + Arginyl-Leucyl-Phenylalanine [cytosol]
   Genes: SLC15A1 or SLC15A2 Closed in the default model.

2931. Transport of ArgLysAsp, Extracellular
   H+ [extracellular] + Arginyl-Lysyl-Aspartate [extracellular] => H+ [cytosol] + Arginyl-Lysyl-Aspartate [cytosol]
   Genes: SLC15A1 or SLC15A2 Closed in the default model.

2932. Transport of ArgPheArg, Extracellular
   H+ [extracellular] + Arginyl-Phenylalanine-Arginine [extracellular] => H+ [cytosol] + Arginyl-Phenylalanine-Arginine [cytosol]
   Genes: SLC15A1 or SLC15A2 Closed in the default model.

2933. Transport of ArgProMet, Extracellular
   H+ [extracellular] + Arginyl-Prolyl-Methionine [extracellular] => H+ [cytosol] + Arginyl-Prolyl-Methionine [cytosol]
   Genes: SLC15A1 or SLC15A2 Closed in the default model.

2934. Transport of ArgProThr, Extracellular
   H+ [extracellular] + Arginyl-Prolyl-Threonine [extracellular] => H+ [cytosol] + Arginyl-Prolyl-Threonine [cytosol]
   Genes: SLC15A1 or SLC15A2 Closed in the default model.

2935. Transport of ArgSerSer, Extracellular
   H+ [extracellular] + Arginyl-Seryl-Serine [extracellular] => H+ [cytosol] + Arginyl-Seryl-Serine [cytosol]
   Genes: SLC15A1 or SLC15A2 Closed in the default model.

2936. Transport of ArgtyrVal, Extracellular
   H+ [extracellular] + Argtyrval [extracellular] => H+ [cytosol] + Argtyrval [cytosol]
   Genes: SLC15A1 or SLC15A2 Closed in the default model.

2937. Transport of ArgValCys, Extracellular
   H+ [extracellular] + Arginyl-Valyl-Cysteine [extracellular] => H+ [cytosol] + Arginyl-Valyl-Cysteine [cytosol]
   Genes: SLC15A1 or SLC15A2 Closed in the default model.

2938. Transport of ArgValTrp, Extracellular
   H+ [extracellular] + Arginyl-Valyl-Tryptophan [extracellular] => H+ [cytosol] + Arginyl-Valyl-Tryptophan [cytosol]
   Genes: SLC15A1 or SLC15A2 Closed in the default model.

2939. Transport of AsnAsnArg, Extracellular
   H+ [extracellular] + Asparaginyl-Asparaginyl-Arginine [extracellular] => H+ [cytosol] + Asparaginyl-Asparaginyl-Arginine [cytosol]
   Genes: SLC15A1 or SLC15A2 Closed in the default model.

2940. Transport of AsnCysCys, Extracellular
   H+ [extracellular] + Asparaginyl-Cysteinyl-Cysteine [extracellular] => H+ [cytosol] + Asparaginyl-Cysteinyl-Cysteine [cytosol]
   Genes: SLC15A1 or SLC15A2 Closed in the default model.

2941. Transport of AsnMetPro, Extracellular
   H+ [extracellular] + Asparaginyl-Methionyl-Proline [extracellular] => H+ [cytosol] + Asparaginyl-Methionyl-Proline [cytosol]
   Genes: SLC15A1 or SLC15A2 Closed in the default model.

2942. Transport of AsnPheAsp, Extracellular
   H+ [extracellular] + Asparaginyl-Phenylalanyl-Aspartate [extracellular] => H+ [cytosol] + Asparaginyl-Phenylalanyl-Aspartate [cytosol]
   Genes: SLC15A1 or SLC15A2 Closed in the default model.

2943. Transport of AsnPheCys, Extracellular
   H+ [extracellular] + Asparaginyl-Phenylalanyl-Cysteine [extracellular] => H+ [cytosol] + Asparaginyl-Phenylalanyl-Cysteine [cytosol]
   Genes: SLC15A1 or SLC15A2 Closed in the default model.

2944. Transport of AsntyrGly, Extracellular
   H+ [extracellular] + Asparaginyl-Tyrosyl-Glycine [extracellular] => H+ [cytosol] + Asparaginyl-Tyrosyl-Glycine [cytosol]
   Genes: SLC15A1 or SLC15A2 Closed in the default model.

2945. Transport of AsntyrPhe, Extracellular
   H+ [extracellular] + Asparaginyl-Tyrosyl-Phenylalanine [extracellular] => H+ [cytosol] + Asparaginyl-Tyrosyl-Phenylalanine [cytosol]
   Genes: SLC15A1 or SLC15A2 Closed in the default model.

2946. Transport of AsntyrThr, Extracellular
   H+ [extracellular] + Asparaginyl-Tyrosyl-Threonine [extracellular] => H+ [cytosol] + Asparaginyl-Tyrosyl-Threonine [cytosol]
   Genes: SLC15A1 or SLC15A2 Closed in the default model.

2947. Transport of AspAlaArg, Extracellular
   H+ [extracellular] + Asparaginyl-Alanyl-Arginine [extracellular] => H+ [cytosol] + Asparaginyl-Alanyl-Arginine [cytosol]
   Genes: SLC15A1 or SLC15A2 Closed in the default model.

2948. Transport of AspAsnGlu, Extracellular
   H+ [extracellular] + Aspartyl-Asparaginyl-Glutamate [extracellular] => H+ [cytosol] + Aspartyl-Asparaginyl-Glutamate [cytosol]
   Genes: SLC15A1 or SLC15A2 Closed in the default model.

2949. Transport of AspGlu, Extracellular
   H+ [extracellular] + Aspartyl-Glutamate [extracellular] => H+ [cytosol] + Aspartyl-Glutamate [cytosol]
   Genes: SLC15A1 or SLC15A2 Closed in the default model.

2950. Transport of AspGluPro, Extracellular
   H+ [extracellular] + Aspartyl-Glutamyl-Proline [extracellular] => H+ [cytosol] + Aspartyl-Glutamyl-Proline [cytosol]
   Genes: SLC15A1 or SLC15A2 Closed in the default model.

2951. Transport of AspGluTrp, Extracellular
   H+ [extracellular] + Aspartyl-Glutamyl-Tryptophan [extracellular] => H+ [cytosol] + Aspartyl-Glutamyl-Tryptophan [cytosol]
   Genes: SLC15A1 or SLC15A2 Closed in the default model.

2952. Transport of AspHisCys, Extracellular
   H+ [extracellular] + Aspartyl-Histidyl-Cysteine [extracellular] => H+ [cytosol] + Aspartyl-Histidyl-Cysteine [cytosol]
   Genes: SLC15A1 or SLC15A2 Closed in the default model.

2953. Transport of AspHisPro, Extracellular
   H+ [extracellular] + Aspartyl-Histidyl-Proline [extracellular] => H+ [cytosol] + Aspartyl-Histidyl-Proline [cytosol]
   Genes: SLC15A1 or SLC15A2 Closed in the default model.

2954. Transport of AspLysGlu, Extracellular
   H+ [extracellular] + Aspartyl-Lysyl-Glutamate [extracellular] => H+ [cytosol] + Aspartyl-Lysyl-Glutamate [cytosol]
   Genes: SLC15A1 or SLC15A2 Closed in the default model.

2955. Transport of AspLysHis, Extracellular
   H+ [extracellular] + Aspartyl-Lysyl-Histidine [extracellular] => H+ [cytosol] + Aspartyl-Lysyl-Histidine [cytosol]
   Genes: SLC15A1 or SLC15A2 Closed in the default model.

2956. Transport of AspMetAsp, Extracellular
   H+ [extracellular] + Aspartyl-Methionyl-Aspartate [extracellular] => H+ [cytosol] + Aspartyl-Methionyl-Aspartate [cytosol]
   Genes: SLC15A1 or SLC15A2 Closed in the default model.

2957. Transport of AspProLys, Extracellular
   H+ [extracellular] + Aspartyl-Prolyl-Lysine [extracellular] => H+ [cytosol] + Aspartyl-Prolyl-Lysine [cytosol]
   Genes: SLC15A1 or SLC15A2 Closed in the default model.

2958. Transport of AspValAsn, Extracellular
   H+ [extracellular] + Aspartyl-Valyl-Asparagine [extracellular] => H+ [cytosol] + Aspartyl-Valyl-Asparagine [cytosol]
   Genes: SLC15A1 or SLC15A2 Closed in the default model.

2959. Transport of CysAsnMet, Extracellular
   H+ [extracellular] + Cystyl-Asparaginyl-Methionine [extracellular] => H+ [cytosol] + Cystyl-Asparaginyl-Methionine [cytosol]
   Genes: SLC15A1 or SLC15A2 Closed in the default model.

2960. Transport of CysAspPhe, Extracellular
   H+ [extracellular] + Cystyl-Aspartyl-Phenylalanine [extracellular] => H+ [cytosol] + Cystyl-Aspartyl-Phenylalanine [cytosol]
   Genes: SLC15A1 or SLC15A2 Closed in the default model.

2961. Transport of CysCys, Extracellular
   H+ [extracellular] + Cystyl-Cysteine [extracellular] => H+ [cytosol] + Cystyl-Cysteine [cytosol]
   Genes: SLC15A1 or SLC15A2 Closed in the default model.

2962. Transport of CysGlnMet, Extracellular
   H+ [extracellular] + Cystyl-Glutaminyl-Methionine [extracellular] => H+ [cytosol] + Cystyl-Glutaminyl-Methionine [cytosol]
   Genes: SLC15A1 or SLC15A2 Closed in the default model.

2963. Transport of CysGluHis, Extracellular
   H+ [extracellular] + Cystyl-Glutamyl-Histidine [extracellular] => H+ [cytosol] + Cystyl-Glutamyl-Histidine [cytosol]
   Genes: SLC15A1 or SLC15A2 Closed in the default model.

2964. Transport of CysGluTrp, Extracellular
   H+ [extracellular] + Cystyl-Glutamyl-Tryptophan [extracellular] => H+ [cytosol] + Cystyl-Glutamyl-Tryptophan [cytosol]
   Genes: SLC15A1 or SLC15A2 Closed in the default model.

2965. Transport of CysLeuThr, Extracellular
   H+ [extracellular] + Cystyl-Leucyl-Threonine [extracellular] => H+ [cytosol] + Cystyl-Leucyl-Threonine [cytosol]
   Genes: SLC15A1 or SLC15A2 Closed in the default model.

2966. Transport of CysSerMet, Extracellular
   H+ [extracellular] + Cystyl-Seryl-Methionine [extracellular] => H+ [cytosol] + Cystyl-Seryl-Methionine [cytosol]
   Genes: SLC15A1 or SLC15A2 Closed in the default model.

2967. Transport of CystyrAsn, Extracellular
   H+ [extracellular] + Cystyl-Tyrosyl-Asparagine [extracellular] => H+ [cytosol] + Cystyl-Tyrosyl-Asparagine [cytosol]
   Genes: SLC15A1 or SLC15A2 Closed in the default model.